A KEGG organism pathway
Organism: Rhodothermaceae bacterium RA (Prokaryotes > Bacteria > Rhodothermota > unclassified Rhodothermaceae) (part 2 of 2)
The steps and any description are KEGG's general ones. This genome's genes are matched to them by orthology.

[Further reactions]
* L-Glutamyl-tRNA(Glu) <=> (S)-4-Amino-5-oxopentanoate. L-Glutamyl-tRNA(Glu) + NADPH + H+ <=> (S)-4-Amino-5-oxopentanoate + tRNA(Glu) + NADP+ (R04109, EC 1.2.1.70). Catalysed by glutamyl-tRNA reductase: AWN76_003795.
* (S)-4-Amino-5-oxopentanoate <=> 5-Aminolevulinate. 5-Aminolevulinate <=> (S)-4-Amino-5-oxopentanoate (R02272, EC 5.4.3.8). Catalysed by glutamate-1-semialdehyde 2,1-aminomutase: AWN76_002435.
* 5-Aminolevulinate <=> Porphobilinogen. 2 5-Aminolevulinate <=> Porphobilinogen + 2 H2O (R00036, EC 4.2.1.24). Catalysed by porphobilinogen synthase: AWN76_017005.
* Hydroxymethylbilane <=> Uroporphyrinogen III. Hydroxymethylbilane <=> Uroporphyrinogen III + H2O (R03165, EC 4.2.1.75). Catalysed by uroporphyrinogen-III synthase: AWN76_003785.
* Isocitrate <=> 2-Oxoglutarate. Isocitrate + NAD+ <=> 2-Oxoglutarate + CO2 + NADH + H+ (R00709, EC 1.1.1.41). Catalysed by isocitrate dehydrogenase (NAD+): AWN76_006135.
* 3-Phospho-D-glycerate <=> 3-Phosphonooxypyruvate. 3-Phospho-D-glycerate + NAD+ <=> 3-Phosphonooxypyruvate + NADH + H+ (R01513, EC 1.1.1.95). Catalysed by D-3-phosphoglycerate dehydrogenase / 2-oxoglutarate reductase: AWN76_004870, AWN76_009505, AWN76_018445.
* Glycerone phosphate <=> Methylglyoxal. Glycerone phosphate <=> Methylglyoxal + Orthophosphate (R01016, EC 4.2.3.3). Catalysed by methylglyoxal synthase: AWN76_008445, AWN76_011420.
* D-Fructose 6-phosphate <=> D-Fructose 1,6-bisphosphate. Diphosphate + D-Fructose 6-phosphate <=> Orthophosphate + D-Fructose 1,6-bisphosphate (R00764, EC 2.7.1.90). Catalysed by ATP-dependent phosphofructokinase / diphosphate-dependent phosphofructokinase: AWN76_005345, AWN76_009045, AWN76_013745.
* D-Ribose 5-phosphate <=> 5-Phospho-alpha-D-ribose 1-diphosphate. ATP + D-Ribose 5-phosphate <=> AMP + 5-Phospho-alpha-D-ribose 1-diphosphate (R01049, EC 2.7.6.1). Catalysed by ribose-phosphate pyrophosphokinase: AWN76_008645.
* L-Serine <=> 5,10-Methylenetetrahydromethanopterin. L-Serine + 5,6,7,8-Tetrahydromethanopterin <=> 5,10-Methylenetetrahydromethanopterin + Glycine + H2O (R09099, EC 2.1.2.1). Catalysed by glycine hydroxymethyltransferase: glyA.
* 2-Phospho-D-glycerate <=> 3-Phospho-D-glycerate (R01518, EC 5.4.2.12). Catalysed by 2,3-bisphosphoglycerate-independent phosphoglycerate mutase: AWN76_003610, AWN76_007495.
* alpha-D-Glucose 6-phosphate <=> beta-D-Fructose 6-phosphate (R02740, EC 5.3.1.9). Catalysed by glucose-6-phosphate isomerase: AWN76_012860; glucose/mannose-6-phosphate isomerase: AWN76_005185.
* Homogentisate <=> 4-Maleylacetoacetate. Homogentisate + Oxygen <=> 4-Maleylacetoacetate (R02519, EC 1.13.11.5). Catalysed by homogentisate 1,2-dioxygenase: AWN76_008450.
* L-Aspartate 4-semialdehyde <=> (2S,4S)-4-Hydroxy-2,3,4,5-tetrahydrodipicolinate. L-Aspartate 4-semialdehyde + Pyruvate <=> (2S,4S)-4-Hydroxy-2,3,4,5-tetrahydrodipicolinate + H2O (R10147, EC 4.3.3.7). Catalysed by 4-hydroxy-tetrahydrodipicolinate synthase: AWN76_004195, AWN76_009810.
* 3-Hydroxypimeloyl-CoA <=> 3-Oxopimeloyl-CoA. 3-Hydroxypimeloyl-CoA + NAD+ <=> 3-Oxopimeloyl-CoA + NADH + H+ (R05305, EC 1.1.1.35). Catalysed by 3-hydroxyacyl-CoA dehydrogenase: AWN76_005870.
* 3-Oxopimeloyl-CoA <=> Glutaryl-CoA. 3-Oxopimeloyl-CoA + CoA <=> Glutaryl-CoA + Acetyl-CoA (R05586, EC 2.3.1.16). Catalysed by acetyl-CoA acyltransferase: AWN76_005865.
* Ammonia <=> L-Glutamine. ATP + L-Glutamate + Ammonia <=> ADP + Orthophosphate + L-Glutamine (R00253, EC 6.3.1.2). Catalysed by glutamine synthetase: AWN76_012215, AWN76_012725.
* Acrylic acid <=> Acrylamide. Acrylic acid + Ammonia <=> Acrylamide + H2O (R05551, EC 3.5.1.4). Catalysed by amidase: AWN76_004730, AWN76_008430.
* 3'-Phosphoadenylyl sulfate <=> Adenylyl sulfate. 3'-Phosphoadenylyl sulfate + H2O <=> Adenylyl sulfate + Orthophosphate (R00508, EC 3.1.3.7). Catalysed by 3'(2'), 5'-bisphosphate nucleotidase: AWN76_008780; bifunctional oligoribonuclease and PAP phosphatase NrnA: AWN76_004965.
* O-Succinyl-L-homoserine + Hydrogen sulfide <=> L-Homocysteine + Succinate (R01288, EC 2.5.1.48, 2.5.1.-). Catalysed by cystathionine gamma-synthase: AWN76_011840; O-succinylhomoserine sulfhydrylase: AWN76_017135.
* Hydrogen sulfide <=> Polysulfide. n Hydrogen sulfide + n Quinone <=> Polysulfide + n Hydroquinone (R10152, EC 1.8.5.4). Catalysed by sulfide:quinone oxidoreductase: AWN76_005565, AWN76_015825.
* Thiosulfate <=> Sulfite. Thiosulfate + Cyanide ion <=> Sulfite + Thiocyanate (R01931, EC 2.8.1.1). Catalysed by thiosulfate/3-mercaptopyruvate sulfurtransferase: AWN76_001120, AWN76_012955; thiosulfate sulfurtransferase: AWN76_012035.
* D-Glucose 1-phosphate <=> UDP-glucose. UTP + D-Glucose 1-phosphate <=> Diphosphate + UDP-glucose (R00289, EC 2.7.7.9). Catalysed by UTP--glucose-1-phosphate uridylyltransferase: AWN76_008970.
* UDP-glucose <=> UDP-glucuronate. UDP-glucose + H2O + 2 NAD+ <=> UDP-glucuronate + 2 NADH + 2 H+ (R00286, EC 1.1.1.22). Catalysed by UDPglucose 6-dehydrogenase: AWN76_000940.
* Ethanol <=> Acetaldehyde. Ethanol + NAD+ <=> Acetaldehyde + NADH + H+ (R00754, EC 1.1.1.1). Catalysed by alcohol dehydrogenase, propanol-preferring: AWN76_005450.
* D-Fructose 1-phosphate <=> Glycerone phosphate. D-Fructose 1-phosphate <=> Glycerone phosphate + D-Glyceraldehyde (R02568, EC 4.1.2.13). Catalysed by fructose-bisphosphate aldolase, class I: AWN76_001275.
* alpha-D-Glucose <=> beta-D-Glucose (R01602, EC 5.1.3.3). Catalysed by aldose 1-epimerase: AWN76_014560.
* D-Glucono-1,5-lactone <=> D-Gluconic acid. D-Glucono-1,5-lactone + H2O <=> D-Gluconic acid (R01519, EC 3.1.1.17). Catalysed by gluconolactonase: AWN76_008440, AWN76_009770.
* beta-D-Glucose <=> beta-D-Glucose 6-phosphate. ATP + beta-D-Glucose <=> ADP + beta-D-Glucose 6-phosphate (R01600, EC 2.7.1.2). Catalysed by glucokinase: AWN76_004270.
* beta-D-Glucose <=> beta-D-Glucose 6-phosphate. Polyphosphate + beta-D-Glucose <=> Polyphosphate + beta-D-Glucose 6-phosphate (R02187, EC 2.7.1.63). Catalysed by polyphosphate glucokinase: AWN76_017730.
* alpha-D-Glucose <=> alpha-D-Glucose 6-phosphate. ATP + alpha-D-Glucose <=> ADP + alpha-D-Glucose 6-phosphate (R01786, EC 2.7.1.2). Catalysed by glucokinase: AWN76_004270.
* alpha-D-Glucose <=> alpha-D-Glucose 6-phosphate. Polyphosphate + alpha-D-Glucose <=> Polyphosphate + alpha-D-Glucose 6-phosphate (R02189, EC 2.7.1.63). Catalysed by polyphosphate glucokinase: AWN76_017730.
* D-Glucose 1-phosphate <=> alpha-D-Glucose 6-phosphate (R00959, EC 5.4.2.2). Catalysed by phosphoglucomutase: AWN76_018330.
* myo-Inositol <=> 2,4,6/3,5-Pentahydroxycyclohexanone. myo-Inositol + NAD+ <=> 2,4,6/3,5-Pentahydroxycyclohexanone + NADH + H+ (R01183, EC 1.1.1.18). Catalysed by myo-inositol 2-dehydrogenase / D-chiro-inositol 1-dehydrogenase: AWN76_003090.
* Benzoyl phosphate <=> Benzoate. Benzoyl phosphate + H2O <=> Benzoate + Orthophosphate (R01421, EC 3.6.1.7). Catalysed by acylphosphatase: AWN76_007615.
* Cholesterol <=> Cholest-4-en-3-one. Cholesterol + Oxygen <=> Cholest-4-en-3-one + Hydrogen peroxide (R01459, EC 1.1.3.6). Catalysed by cholesterol oxidase: AWN76_007025.
* D-Glucuronate <=> D-Glucuronate 1-phosphate. ATP + D-Glucuronate <=> ADP + D-Glucuronate 1-phosphate (R01476, EC 2.7.1.43). Catalysed by glucuronokinase: AWN76_008975.
* Pyridoxamine <=> Pyridoxal. Pyridoxamine + H2O + Oxygen <=> Pyridoxal + Ammonia + Hydrogen peroxide (R01710, EC 1.4.3.5). Catalysed by pyridoxamine 5'-phosphate oxidase: AWN76_011830.
* Pyridoxine <=> Pyridoxal. Pyridoxine + Oxygen <=> Pyridoxal + Hydrogen peroxide (R01711, EC 1.4.3.5). Catalysed by pyridoxamine 5'-phosphate oxidase: AWN76_011830.
* L-Homoserine <=> O-Phospho-L-homoserine. ATP + L-Homoserine <=> ADP + O-Phospho-L-homoserine (R01771, EC 2.7.1.39). Catalysed by homoserine kinase: AWN76_007710.
* O-Phospho-L-homoserine <=> L-Threonine. O-Phospho-L-homoserine + H2O <=> L-Threonine + Orthophosphate (R01466, EC 4.2.3.1). Catalysed by threonine synthase: AWN76_007705.
* L-Threonine <=> Glycine. L-Threonine <=> Glycine + Acetaldehyde (R00751, EC 4.1.2.48). Catalysed by threonine aldolase: AWN76_006230.
* L-Homoserine <=> O-Succinyl-L-homoserine. Succinyl-CoA + L-Homoserine <=> CoA + O-Succinyl-L-homoserine (R01777, EC 2.3.1.46). Catalysed by homoserine O-acetyltransferase/O-succinyltransferase: AWN76_002275.
* L-Rhamnose <=> L-Rhamnulose (R02437, EC 5.3.1.14). Catalysed by L-rhamnose isomerase / sugar isomerase: AWN76_004140.
* L-Rhamnulose <=> L-Rhamnulose 1-phosphate. ATP + L-Rhamnulose <=> ADP + L-Rhamnulose 1-phosphate (R03014, EC 2.7.1.5). Catalysed by rhamnulokinase: AWN76_002920.
* (S)-Lactate <=> Pyruvate. (S)-Lactate + NAD+ <=> Pyruvate + NADH + H+ (R00703, EC 1.1.1.27). Catalysed by L-lactate dehydrogenase: AWN76_012245.
* epsilon-Caprolactone <=> 6-Hydroxyhexanoic acid. epsilon-Caprolactone + H2O <=> 6-Hydroxyhexanoic acid (R03751, EC 3.1.1.17). Catalysed by gluconolactonase: AWN76_008440, AWN76_009770.
* LL-2,6-Diaminoheptanedioate <=> meso-2,6-Diaminoheptanedioate (R02735, EC 5.1.1.7). Catalysed by diaminopimelate epimerase: AWN76_003835.
* meso-2,6-Diaminoheptanedioate <=> L-Lysine. meso-2,6-Diaminoheptanedioate <=> L-Lysine + CO2 (R00451, EC 4.1.1.20). Catalysed by diaminopimelate decarboxylase: AWN76_006235.
* 2-Carboxy-2,5-dihydro-5-oxofuran-2-acetate <=> 2-Oxo-2,3-dihydrofuran-5-acetate. 2-Carboxy-2,5-dihydro-5-oxofuran-2-acetate <=> 2-Oxo-2,3-dihydrofuran-5-acetate + CO2 (R03470, EC 4.1.1.44). Catalysed by 4-carboxymuconolactone decarboxylase: AWN76_001695.
* 3-Hydroxy-3-(4-methylpent-3-en-1-yl)glutaryl-CoA <=> 7-Methyl-3-oxo-6-octenoyl-CoA. 3-Hydroxy-3-(4-methylpent-3-en-1-yl)glutaryl-CoA <=> 7-Methyl-3-oxo-6-octenoyl-CoA + Acetate (R08090, EC 4.1.3.4). Catalysed by hydroxymethylglutaryl-CoA lyase: AWN76_014235.
* 7-Methyl-3-oxo-6-octenoyl-CoA <=> 5-Methylhex-4-enoyl-CoA + Acetyl-CoA. 7-Methyl-3-oxo-6-octenoyl-CoA + CoA <=> 5-Methylhex-4-enoyl-CoA + Acetyl-CoA (R08091, EC 2.3.1.16). Catalysed by acetyl-CoA acyltransferase: AWN76_005865.
* 5-Methyl-3-oxo-4-hexenoyl-CoA <=> 3-Methylcrotonyl-CoA. 5-Methyl-3-oxo-4-hexenoyl-CoA + CoA <=> 3-Methylcrotonyl-CoA + Acetyl-CoA (R08095, EC 2.3.1.16). Catalysed by acetyl-CoA acyltransferase: AWN76_005865.
* 2-Aminoethylphosphonate <=> Phosphonoacetaldehyde. 2-Aminoethylphosphonate + Pyruvate <=> Phosphonoacetaldehyde + L-Alanine (R04152, EC 2.6.1.37). Catalysed by 2-aminoethylphosphonate-pyruvate transaminase: AWN76_014410.
* O-Phospho-L-serine <=> 3-Phosphonooxypyruvate. O-Phospho-L-serine + 2-Oxoglutarate <=> 3-Phosphonooxypyruvate + L-Glutamate (R04173, EC 2.6.1.52). Catalysed by phosphoserine aminotransferase: AWN76_018450.
* 2,3,4,5-Tetrahydrodipicolinate <=> (2S,4S)-4-Hydroxy-2,3,4,5-tetrahydrodipicolinate. 2,3,4,5-Tetrahydrodipicolinate + NAD+ + H2O <=> (2S,4S)-4-Hydroxy-2,3,4,5-tetrahydrodipicolinate + NADH + H+ (R04198, EC 1.17.1.8). Catalysed by 4-hydroxy-tetrahydrodipicolinate reductase: AWN76_009805.
* 2,3,4,5-Tetrahydrodipicolinate <=> (2S,4S)-4-Hydroxy-2,3,4,5-tetrahydrodipicolinate. 2,3,4,5-Tetrahydrodipicolinate + NADP+ + H2O <=> (2S,4S)-4-Hydroxy-2,3,4,5-tetrahydrodipicolinate + NADPH + H+ (R04199, EC 1.17.1.8). Catalysed by 4-hydroxy-tetrahydrodipicolinate reductase: AWN76_009805.
* Protoanemonin <=> cis-Acetylacrylate. Protoanemonin + H2O <=> cis-Acetylacrylate (R05510, EC 3.1.1.45). Catalysed by carboxymethylenebutenolidase: AWN76_001735, AWN76_013335.
* 2,3,4,5-Tetrahydrodipicolinate <=> N-Succinyl-2-L-amino-6-oxoheptanedioate. Succinyl-CoA + 2,3,4,5-Tetrahydrodipicolinate + H2O <=> CoA + N-Succinyl-2-L-amino-6-oxoheptanedioate (R04365, EC 2.3.1.117). Catalysed by 2,3,4,5-tetrahydropyridine-2,6-dicarboxylate N-succinyltransferase: AWN76_009815.
* N-Succinyl-LL-2,6-diaminoheptanedioate <=> N-Succinyl-2-L-amino-6-oxoheptanedioate. N-Succinyl-LL-2,6-diaminoheptanedioate + 2-Oxoglutarate <=> N-Succinyl-2-L-amino-6-oxoheptanedioate + L-Glutamate (R04475, EC 2.6.1.17). Catalysed by acetylornithine/N-succinyldiaminopimelate aminotransferase: AWN76_002225.
* cis-4-Carboxymethylenebut-2-en-4-olide <=> 2-Maleylacetate. cis-4-Carboxymethylenebut-2-en-4-olide + H2O <=> 2-Maleylacetate (R03893, EC 3.1.1.45). Catalysed by carboxymethylenebutenolidase: AWN76_001735, AWN76_013335.
* Chloroacetaldehyde <=> Chloroacetic acid. Chloroacetaldehyde + NAD+ + H2O <=> Chloroacetic acid + NADH + H+ (R05286, EC 1.2.1.3). Catalysed by aldehyde dehydrogenase (NAD+): AWN76_009860, AWN76_016000.
* trans-3-Chloro-2-propene-1-ol <=> trans-3-Chloroallyl aldehyde. trans-3-Chloro-2-propene-1-ol + NAD+ <=> trans-3-Chloroallyl aldehyde + NADH + H+ (R05233, EC 1.1.1.1). Catalysed by alcohol dehydrogenase, propanol-preferring: AWN76_005450.
* trans-3-Chloroallyl aldehyde <=> trans-3-Chloroacrylic acid. trans-3-Chloroallyl aldehyde + H2O <=> trans-3-Chloroacrylic acid + 2 H+ (R05237, EC 1.2.1.3). Catalysed by aldehyde dehydrogenase (NAD+): AWN76_009860, AWN76_016000.
* cis-3-Chloro-2-propene-1-ol <=> cis-3-Chloroallyl aldehyde. cis-3-Chloro-2-propene-1-ol + NAD+ <=> cis-3-Chloroallyl aldehyde + NADH + H+ (R05234, EC 1.1.1.1). Catalysed by alcohol dehydrogenase, propanol-preferring: AWN76_005450.
* cis-3-Chloroallyl aldehyde <=> cis-3-Chloroacrylic acid. cis-3-Chloroallyl aldehyde + H2O <=> cis-3-Chloroacrylic acid + 2 H+ (R05238, EC 1.2.1.3). Catalysed by aldehyde dehydrogenase (NAD+): AWN76_009860, AWN76_016000.
* Benzoylacetyl-CoA <=> Benzoyl-CoA. Benzoylacetyl-CoA + CoA <=> Benzoyl-CoA + Acetyl-CoA (R05506, EC 2.3.1.16). Catalysed by acetyl-CoA acyltransferase: AWN76_005865.
* cis-2-Chloro-4-carboxymethylenebut-2-en-1,4-olide <=> 2-Chloromaleylacetate. cis-2-Chloro-4-carboxymethylenebut-2-en-1,4-olide + H2O <=> 2-Chloromaleylacetate (R05511, EC 3.1.1.45). Catalysed by carboxymethylenebutenolidase: AWN76_001735, AWN76_013335.
* trans-4-Carboxymethylenebut-2-en-4-olide <=> 2-Maleylacetate. trans-4-Carboxymethylenebut-2-en-4-olide + H2O <=> 2-Maleylacetate (R06838, EC 3.1.1.45). Catalysed by carboxymethylenebutenolidase: AWN76_001735, AWN76_013335.
* 2,5-Dichloro-carboxymethylenebut-2-en-4-olide <=> 2,5-Dichloro-4-oxohex-2-enedioate. 2,5-Dichloro-carboxymethylenebut-2-en-4-olide + H2O <=> 2,5-Dichloro-4-oxohex-2-enedioate (R06835, EC 3.1.1.45). Catalysed by carboxymethylenebutenolidase: AWN76_001735, AWN76_013335.
* 1-Hydroxymethylnaphthalene <=> 1-Naphthaldehyde. 1-Hydroxymethylnaphthalene + NAD+ <=> 1-Naphthaldehyde + NADH + H+ (R06917, EC 1.1.1.1). Catalysed by alcohol dehydrogenase, propanol-preferring: AWN76_005450.
* (2-Naphthyl)methanol <=> 2-Naphthaldehyde. (2-Naphthyl)methanol + NAD+ <=> 2-Naphthaldehyde + NADH + H+ (R06927, EC 1.1.1.1). Catalysed by alcohol dehydrogenase, propanol-preferring: AWN76_005450.
* 2-Phenylacetamide <=> Phenylacetic acid. 2-Phenylacetamide + H2O <=> Phenylacetic acid + Ammonia (R02540, EC 3.5.1.4). Catalysed by amidase: AWN76_004730, AWN76_008430.
* Benzamide <=> Benzoate. Benzamide + H2O <=> Benzoate + Ammonia (R05590, EC 3.5.1.4). Catalysed by amidase: AWN76_004730, AWN76_008430.
* Trinitrotoluene <=> 4-Hydroxylamino-2,6-dinitrotoluene. Trinitrotoluene + 2 NADPH + 2 H+ <=> 4-Hydroxylamino-2,6-dinitrotoluene + 2 NADP+ + H2O (R08014, EC 1.-.-.-). Catalysed by N-ethylmaleimide reductase: AWN76_009495.
* Trinitrotoluene <=> 4-Hydroxylamino-2,6-dinitrotoluene. Trinitrotoluene + 2 NADH + 2 H+ <=> 4-Hydroxylamino-2,6-dinitrotoluene + 2 NAD+ + H2O (R08017, EC 1.-.-.-). Catalysed by N-ethylmaleimide reductase: AWN76_009495.
* Trinitrotoluene <=> 2-Hydroxylamino-4,6-dinitrotoluene. Trinitrotoluene + 2 NADH + 2 H+ <=> 2-Hydroxylamino-4,6-dinitrotoluene + 2 NAD+ + H2O (R08042, EC 1.-.-.-). Catalysed by N-ethylmaleimide reductase: AWN76_009495.
* Links (R)-(+)-Citronellal and Citronellate. (R)-(+)-Citronellal + NAD+ + H2O <=> Citronellate + NADH + H+ (R08087, EC 1.2.1.-). Catalysed by citronellol/citronellal dehydrogenase: AWN76_008425.
* Links (S)-(-)-Citronellal and Citronellate. (S)-(-)-Citronellal + NAD+ + H2O <=> Citronellate + NADH + H+ (R08096, EC 1.2.1.-). Catalysed by citronellol/citronellal dehydrogenase: AWN76_008425.
* 5-Fluoromuconolactone <=> 2-Maleylacetate. 5-Fluoromuconolactone + H2O <=> 2-Maleylacetate + Hydrofluoric acid (R08120, EC 3.1.1.45). Catalysed by carboxymethylenebutenolidase: AWN76_001735, AWN76_013335.
* 4-Fluoromuconolactone <=> 2-Maleylacetate. 4-Fluoromuconolactone + H2O <=> 2-Maleylacetate + Hydrofluoric acid (R08121, EC 3.1.1.45). Catalysed by carboxymethylenebutenolidase: AWN76_001735, AWN76_013335.
* 2,3,5-Trichlorodienelactone <=> 2,3,5-Trichloromaleylacetate. 2,3,5-Trichlorodienelactone + H2O <=> 2,3,5-Trichloromaleylacetate (R09136, EC 3.1.1.45). Catalysed by carboxymethylenebutenolidase: AWN76_001735, AWN76_013335.
* 3-Chloro-2-methyldienelactone <=> 3-Chloro-2-methylmaleylacetate. 3-Chloro-2-methyldienelactone + H2O <=> 3-Chloro-2-methylmaleylacetate (R09220, EC 3.1.1.45). Catalysed by carboxymethylenebutenolidase: AWN76_001735, AWN76_013335.
* 2-Chloro-5-methyl-cis-dienelactone <=> 2-Chloro-5-methylmaleylacetate. 2-Chloro-5-methyl-cis-dienelactone + H2O <=> 2-Chloro-5-methylmaleylacetate (R09222, EC 3.1.1.45). Catalysed by carboxymethylenebutenolidase: AWN76_001735, AWN76_013335.
* 1D-chiro-Inositol <=> 1-Keto-D-chiro-inositol. 1D-chiro-Inositol + NAD+ <=> 1-Keto-D-chiro-inositol + NADH + H+ (R09951, EC 1.1.1.369). Catalysed by myo-inositol 2-dehydrogenase / D-chiro-inositol 1-dehydrogenase: AWN76_003090.
* Links beta-Citronellol and (R)-(+)-Citronellal. beta-Citronellol + NAD+ <=> (R)-(+)-Citronellal + NADH + H+ (R10125, EC 1.1.1.-). Catalysed by citronellol/citronellal dehydrogenase: AWN76_008425.
* Links (-)-Citronellol and (S)-(-)-Citronellal. (-)-Citronellol + NAD+ <=> (S)-(-)-Citronellal + NADH + H+ (R10126, EC 1.1.1.-). Catalysed by citronellol/citronellal dehydrogenase: AWN76_008425.
* 3,24-Dioxocholest-4-en-26-oyl-CoA <=> 3-Oxochol-4-en-24-oyl-CoA. 3,24-Dioxocholest-4-en-26-oyl-CoA + CoA <=> 3-Oxochol-4-en-24-oyl-CoA + Propanoyl-CoA (R13467, EC 2.3.1.16). Catalysed by acetyl-CoA acyltransferase: AWN76_005865.
* 3,22-Dioxochol-4-en-24-oyl-CoA <=> 3-Oxopregnene-20-carboxyl-CoA. 3,22-Dioxochol-4-en-24-oyl-CoA + CoA <=> 3-Oxopregnene-20-carboxyl-CoA + Acetyl-CoA (R13471, EC 2.3.1.16). Catalysed by acetyl-CoA acyltransferase: AWN76_005865.
* 3-[(3aS,4S,5R,7aS)-5-Hydroxy-7a-methyl-1-oxooctahydro-1H-inden-4-yl]-3-oxopropanoyl-CoA <=> (3aS,4S,5R,7aS)-5-Hydroxy-7a-methyl-1-oxooctahydro-1H-indene-4-carboxyl-CoA + Acetyl-CoA. 3-[(3aS,4S,5R,7aS)-5-Hydroxy-7a-methyl-1-oxooctahydro-1H-inden-4-yl]-3-oxopropanoyl-CoA + CoA <=> (3aS,4S,5R,7aS)-5-Hydroxy-7a-methyl-1-oxooctahydro-1H-indene-4-carboxyl-CoA + Acetyl-CoA (R13479, EC 2.3.1.16). Catalysed by acetyl-CoA acyltransferase: AWN76_005865.
* 9-Carboxy-6-methyl-3,7-dioxononanoyl-CoA <=> 7-Carboxy-4-methyl-5-oxoheptanoyl-CoA. 9-Carboxy-6-methyl-3,7-dioxononanoyl-CoA + CoA <=> 7-Carboxy-4-methyl-5-oxoheptanoyl-CoA + Acetyl-CoA (R13483, EC 2.3.1.16). Catalysed by acetyl-CoA acyltransferase: AWN76_005865.

[Other genes on the map]
* AWN76_018395: hypothetical protein [K26933; EC 4.2.99.25]

This pathway is Microbial metabolism in diverse environments - Rhodothermaceae bacterium RA.
KEGG pathway rbar01120

[Modules complete in this genome]
* Pentose phosphate pathway (Pentose phosphate cycle) (M00004)
* Pentose phosphate pathway, oxidative phase, glucose-6P => ribulose-5P (M00006)
* Pentose phosphate pathway, non-oxidative phase, fructose-6P => ribose-5P (M00007)
* CAM (Crassulacean acid metabolism), dark (M00168)

[Related pathways]
* Glycolysis / Gluconeogenesis; Citrate cycle (TCA cycle); Pentose phosphate pathway; Fructose and mannose metabolism; Ascorbate and aldarate metabolism; Purine metabolism; Glycine, serine and threonine metabolism; Lysine biosynthesis; Lysine degradation; Tyrosine metabolism; Phenylalanine metabolism; Chlorocyclohexane and chlorobenzene degradation; Benzoate degradation; Fluorobenzoate degradation; Phosphonate and phosphinate metabolism; Inositol phosphate metabolism; Pyruvate metabolism; Toluene degradation; Chloroalkane and chloroalkene degradation; Naphthalene degradation; Aminobenzoate degradation; Glyoxylate and dicarboxylate metabolism; Nitrotoluene degradation; Styrene degradation; Methane metabolism; Carbon fixation by Calvin cycle; Other carbon fixation pathways; Vitamin B6 metabolism; Nicotinate and nicotinamide metabolism; Pinene, camphor and geraniol degradation; Nitrogen metabolism; Sulfur metabolism
